One subsystem of AGORA2 Prevotella copri ERR1022397, a genome-scale metabolic model of Prevotella copri ERR1022397, version 2.01: 5 reactions and 9 genes.
Reactions are grouped by the subsystem they have in other AGORA2 strains.

- D-Glutamate <=> L-glutamate in the cytoplasm. glutamate racemase (EC 5.1.1.3), encoded by ERR1022397.contigs.RAST.CDS.2530. MetaNetX MNXR31606.
- ATP + L-glutamate + Ammonium => ADP + L-glutamine + H+ + phosphate in the cytoplasm. Glutamine Synthetase (EC 6.3.1.2), encoded by ERR1022397.contigs.RAST.CDS.379 or ERR1022397.contigs.RAST.CDS.2734. Rhea 16172; KEGG R00253; MetaNetX MNXR100024.
- L-glutamine + H2O => L-glutamate + Ammonium in the cytoplasm. glutaminase (EC 1.4.1.13, 1.4.7.1, 3.5.1.2, 3.5.1.38, 4.3.3.6, 6.3.4.2, 6.3.5.2, 6.3.5.4, 6.3.5.5), encoded by ERR1022397.contigs.RAST.CDS.1334. Rhea 15892; KEGG R00256; MetaNetX MNXR100030.
- L-glutamate + H2O + NADP+ <=> 2-Oxoglutarate + H+ + NADPH + Ammonium in the cytoplasm. glutamate dehydrogenase (NADP) (EC 1.4.1.4), encoded by ERR1022397.contigs.RAST.CDS.542. MetaNetX MNXR82980.
- 2 L-glutamate + NADP+ <=> 2-Oxoglutarate + L-glutamine + H+ + NADPH in the cytoplasm. L-Glutamate:NADP+ oxidoreductase (transaminating) (EC 1.4.1.13), encoded by (ERR1022397.contigs.RAST.CDS.2364 or ERR1022397.contigs.RAST.CDS.2243) and (ERR1022397.contigs.RAST.CDS.3224 or ERR1022397.contigs.RAST.CDS.2242). MetaNetX MNXR31609.

Subsystem: Glutamate metabolism